A KEGG organism pathway
Organism: Pseudoalteromonas sp. 13-15
Genes are placed on KEGG's reference pathway by orthology. The organism may not use every step.
Only part of this genome's gene assignments is listed here.

[Reactions]
  Enzyme N6-(dihydrolipoyl)lysine => Enzyme N6-(lipoyl)lysine. Enzyme N6-(dihydrolipoyl)lysine + NAD+ <=> Enzyme N6-(lipoyl)lysine + NADH + H+ (R07618, EC 1.8.1.4). Catalysed by dihydrolipoyl dehydrogenase: ATS72_009425.

The pathway described above: Valine, leucine and isoleucine degradation - Pseudoalteromonas sp. 13-15
KEGG pathway psuz00280
Class: Metabolism > Amino acid metabolism
